One subsystem of Gut microbiome atlas model msp_1981, a genome-scale metabolic model of Prevotella sp. UBA7263 & UBA7283 & RUG423 & RUG136 & RUG144 (metagenomic species pangenome msp_1981): 4 reactions.
The model file names no subsystems; reactions are grouped by the subsystem or pathway that their identifiers have in BiGG, VMH, KEGG or MetaCyc, so a group may be only a fragment of its pathway.

1. myo-Inositol 4-phosphate phosphahydrolase, EC 3.1.3.25
   H2O + Inositol 4-phosphate => Phosphate + H+ + L-Inositol  (cytosol)

2. 1-Phosphatidyl-D-myo-inositol inositolphosphohydrolase, EC 3.1.4.3, 4.6.1.13
   H2O + 1-Phosphatidyl-myo-inositol => Inositol 1-phosphate + 1,2-Diacyl-sn-glycerol  (cytosol)

3. myo-Inositol 1-phosphate phosphahydrolase, EC 3.1.3.25
   H2O + Inositol 1-phosphate => Phosphate + H+ + L-Inositol  (cytosol)

4. ATP:1-Phosphatidyl-1D-myo-inositol 4-phosphotransferase, EC 2.7.1.67
   ATP + 1-Phosphatidyl-myo-inositol => ADP + Phosphatidylinositol 4-phosphate  (cytosol)

Subsystem: Inositol phosphate metabolism